Pyrimidine synthesis in Enterococcus faecium E1630
Subsystem of AGORA2 Enterococcus faecium E1630, a genome-scale metabolic model of Enterococcus faecium E1630, version 2.01. It holds 22 reactions and 17 genes.

1. Carbamoyl-Phosphate Synthase (Glutamine-Hydrolysing) (CBPS), EC 6.3.5.5
   2 ATP + L-glutamine + H2O + Bicarbonate -> 2 ADP + Carbamoyl phosphate + L-glutamate + 2 H+ + phosphate  (cytosol)
   Genes: 1138909.3.989_1.peg or 1138909.3.990_1.peg or 1138909.3.991_4.peg
   Rhea 18636; KEGG R00575; MetaNetX MNXR96485

2. aspartate carbamoyltransferase (ASPCT), EC 2.1.3.2
   L-aspartate + Carbamoyl phosphate -> N-Carbamoyl-L-aspartate + H+ + phosphate  (cytosol)
   Genes: 1138909.3.993_5.peg
   Rhea 20016; KEGG R01397; MetaNetX MNXR96080

3. Dihydroorotase (DHORTS), EC 3.5.2.3
   (S)-dihydroorotate + H2O <-> N-Carbamoyl-L-aspartate + H+  (cytosol)
   Genes: 1138909.3.992_6.peg
   Rhea 24299; KEGG R01993; MetaNetX MNXR97428

4. CTP Synthase (Glutamine) (CTPS2), EC 6.3.4.2
   ATP + L-glutamine + H2O + UTP -> ADP + CTP + L-glutamate + 2 H+ + phosphate  (cytosol)
   Genes: 1138909.3.1813_19.peg
   Rhea 26429; KEGG R00573; MetaNetX MNXR96945

5. Fumarate dependent DHORD (DHORDfum), EC 1.3.98.1
   (S)-dihydroorotate + Fumarate -> Orotate + Succinate  (cytosol)
   Genes: 1138909.3.899_9.peg or 1138909.3.987_9.peg

6. Orotidine-5-phosphate pyrophosphate phosphoribosyltransferase (OROTPT), EC 2.4.2.10
   Orotate + 5-Phospho-alpha-D-ribose 1-diphosphate -> Orotidine 5-phosphate + Diphosphate  (cytosol)
   Genes: 1138909.3.986_14_13.peg
   MetaNetX MNXR69599

7. Orotidine-5-Phosphate Decarboxylase (OMPDC), EC 4.1.1.23
   H+ + Orotidine 5-phosphate -> CO2 + UMP  (cytosol)
   Genes: 1138909.3.986_14_13.peg
   Rhea 11599; KEGG R00965; MetaNetX MNXR102190

8. Uridine Kinase (ATP:Uridine) (URIK1), EC 2.7.1.213, 2.7.1.48
   ATP + Uridine -> ADP + H+ + UMP  (cytosol)
   Genes: OIU_RS14025
   KEGG R00964; MetaNetX MNXR105162

9. cytidine kinase (dCTP:Cytidine) (URIK10), EC 2.7.1.48
   Cytidine + dCTP -> CMP + dCDP + H+  (cytosol)
   Genes: OIU_RS14025
   MetaNetX MNXR73903

10. cytidine kinase (dUTP:Cytidine) (URIK11), EC 2.7.1.48
   Cytidine + dUTP -> CMP + dUDP + H+  (cytosol)
   Genes: OIU_RS14025
   MetaNetX MNXR73904

11. cytidine kinase (dATP:Cytidine) (URIK12), EC 2.7.1.48
   Cytidine + dATP -> CMP + dADP + H+  (cytosol)
   Genes: OIU_RS14025
   MetaNetX MNXR59265

12. cytidine kinase (dGTP:Cytidine) (URIK13), EC 2.7.1.48
   Cytidine + dGTP -> CMP + dGDP + H+  (cytosol)
   Genes: OIU_RS14025
   MetaNetX MNXR73843

13. cytidine kinase (dTTP:Cytidine) (URIK14), EC 2.7.1.48
   Cytidine + dTTP -> CMP + dTDP + H+  (cytosol)
   Genes: OIU_RS14025
   MetaNetX MNXR73844

14. uridine kinase (GTP:Uridine) (URIK2), EC 2.7.1.48
   GTP + Uridine -> GDP + H+ + UMP  (cytosol)
   Genes: OIU_RS14025
   KEGG R00968; MetaNetX MNXR105163

15. uridine kinase (ITP:Uridine) (URIK3), EC 2.7.1.48
   ITP(3-) + Uridine -> H+ + IDP(3-) + UMP  (cytosol)
   Genes: OIU_RS14025
   KEGG R00970; MetaNetX MNXR105164

16. uridine kinase (UTP:Uridine) (URIK4), EC 2.7.1.48
   Uridine + UTP -> H+ + UDP + UMP  (cytosol)
   Genes: OIU_RS14025
   MetaNetX MNXR73712

17. uridine kinase (dCTP:Uridine) (URIK5), EC 2.7.1.48
   dCTP + Uridine -> dCDP + H+ + UMP  (cytosol)
   Genes: OIU_RS14025
   MetaNetX MNXR73895

18. uridine kinase (dUTP:Uridine) (URIK6), EC 2.7.1.48
   dUTP + Uridine -> dUDP + H+ + UMP  (cytosol)
   Genes: OIU_RS14025
   MetaNetX MNXR73896

19. uridine kinase (dATP:Uridine) (URIK7), EC 2.7.1.48
   dATP + Uridine -> dADP + H+ + UMP  (cytosol)
   Genes: OIU_RS14025
   MetaNetX MNXR59266

20. uridine kinase (dGTP:Uridine) (URIK8), EC 2.7.1.48
   dGTP + Uridine -> dGDP + H+ + UMP  (cytosol)
   Genes: OIU_RS14025
   MetaNetX MNXR73814

21. uridine kinase (dTTP:Uridine) (URIK9), EC 2.7.1.48
   dTTP + Uridine -> dTDP + H+ + UMP  (cytosol)
   Genes: OIU_RS14025
   MetaNetX MNXR73845

22. yUMP synthetase (YUMPS), EC 4.2.1.70
   alpha-D-Ribose 5-phosphate + uracil <-> H2O + Pseudouridine 5-phosphate  (cytosol)
   Genes: ((OIU_RS14535 or OIU_RS13635) and OIU_RS07105) or unknown genes and OIU_RS11550 and OIU_RS12785 and (OIU_RS14015 or OIU_RS19830) and unknown gene)
   MetaNetX MNXR70083